Heme synthesis in Eubacterium rectale ATCC 33656
Subsystem of AGORA 1.03 Eubacterium rectale ATCC 33656, a genome-scale metabolic model of Eubacterium rectale ATCC 33656. It holds 7 reactions and 3 genes.

reaction | equation | compartment | EC | gene rule | PMID
FCLTc: Ferrochelatase, Cytosol | Fe2+ + Protoporphyrin → 2 H+ + Protoheme | cytosol | - | - | -
G1SAT: glutamate-1-semialdehyde aminotransferase | L-Glutamate 1-semialdehyde ⇌ 5-Amino-4-oxopentanoate | cytosol | 5.4.3.8 | - | -
PPBNGS: Porphobilinogen Synthase | 2 5-Amino-4-oxopentanoate → 2 H2O + H+ + Porphobilinogen | cytosol | 4.2.1.24 | - | -
HMBS: Hydroxymethylbilane Synthase | H2O + 4 Porphobilinogen → Hydroxymethylbilane + 4 Ammonium | cytosol | 2.5.1.61, 4.3.1.8 | 515619.16.peg.813 | -
UPP3S: Uroporphyrinogen-Iii Synthase | Hydroxymethylbilane → H2O + Uroporphyrinogen III | cytosol | 4.2.1.75 | 515619.16.peg.814 | -
UPPDC1: Uroporphyrinogen Decarboxylase (Uroporphyrinogen Iii) | 4 H+ + Uroporphyrinogen III → 4 CO2 + Coproporphyrinogen III | cytosol | 4.1.1.37 | - | -
CPPPGO: Coproporphyrinogen Oxidase (O2 Required) | Coproporphyrinogen III + 2 H+ + O2 → 2 CO2 + 2 H2O + Protoporphyrinogen IX | cytosol | 1.3.3.3 | 515619.16.peg.1462 | -

Genes: 515619.16.peg.1462, 515619.16.peg.813, 515619.16.peg.814